# Microbial metabolism in diverse environments - Salinimonas sediminis (part 2 of 2)
KEGG pathway salm01120
Organism: Salinimonas sediminis (Prokaryotes > Bacteria > other Gammaproteobacteria > Salinimonas)
Projected from a reference pathway through KEGG orthologs, so not all of it need apply to this organism.

Further reactions:
  L-Glutamate <=> 2-Oxoglutarate. L-Glutamate + NAD+ + H2O <=> 2-Oxoglutarate + Ammonia + NADH + H+ (R00243, EC 1.4.1.2). Catalysed by glutamate dehydrogenase: D0Y50_09465.
  2-Oxoglutarate <=> Succinyl-CoA. 2-Oxoglutarate + CoA + NAD+ <=> Succinyl-CoA + CO2 + NADH + H+ (R08549, EC 1.2.1.105). Catalysed by 2-oxoglutarate dehydrogenase E1 component: D0Y50_08960; dihydrolipoyl dehydrogenase: lpdA; 2-oxoglutarate dehydrogenase E2 component (dihydrolipoamide succinyltransferase): D0Y50_08965.
  L-Glutamate <=> 4-Aminobutanoate. L-Glutamate <=> 4-Aminobutanoate + CO2 (R00261, EC 4.1.1.15). Catalysed by glutamate decarboxylase: panP (D0Y50_17345).
  L-Glutamate <=> L-Glutamyl-tRNA(Glu). tRNA(Glu) + L-Glutamate + ATP <=> L-Glutamyl-tRNA(Glu) + Diphosphate + AMP (R05578, EC 6.1.1.17). Catalysed by glutamyl-tRNA synthetase: D0Y50_06205.
  L-Glutamyl-tRNA(Glu) <=> (S)-4-Amino-5-oxopentanoate. L-Glutamyl-tRNA(Glu) + NADPH + H+ <=> (S)-4-Amino-5-oxopentanoate + tRNA(Glu) + NADP+ (R04109, EC 1.2.1.70). Catalysed by glutamyl-tRNA reductase: D0Y50_06925.
  (S)-4-Amino-5-oxopentanoate <=> 5-Aminolevulinate. 5-Aminolevulinate <=> (S)-4-Amino-5-oxopentanoate (R02272, EC 5.4.3.8). Catalysed by glutamate-1-semialdehyde 2,1-aminomutase: hemL (D0Y50_01575).
  5-Aminolevulinate <=> Porphobilinogen. 2 5-Aminolevulinate <=> Porphobilinogen + 2 H2O (R00036, EC 4.2.1.24). Catalysed by porphobilinogen synthase: D0Y50_01990.
  Porphobilinogen <=> Hydroxymethylbilane. 4 Porphobilinogen + H2O <=> Hydroxymethylbilane + 4 Ammonia (R00084, EC 2.5.1.61). Catalysed by hydroxymethylbilane synthase: D0Y50_18655.
  Hydroxymethylbilane <=> Uroporphyrinogen III. Hydroxymethylbilane <=> Uroporphyrinogen III + H2O (R03165, EC 4.2.1.75). Catalysed by uroporphyrinogen-III synthase: D0Y50_18660.
  Uroporphyrinogen III <=> Precorrin 2. 2 S-Adenosyl-L-methionine + Uroporphyrinogen III <=> 2 S-Adenosyl-L-homocysteine + Precorrin 2 (R03194, EC 2.1.1.107). Catalysed by uroporphyrin-III C-methyltransferase / precorrin-2 dehydrogenase / sirohydrochlorin ferrochelatase: cobA (D0Y50_02500); uroporphyrin-III C-methyltransferase: cobA (D0Y50_12040); uroporphyrin-III C-methyltransferase: D0Y50_18665.
  Precorrin 2 <=> Sirohydrochlorin. Precorrin 2 + NAD+ <=> Sirohydrochlorin + NADH + H+ (R03947, EC 1.3.1.76). Catalysed by uroporphyrin-III C-methyltransferase / precorrin-2 dehydrogenase / sirohydrochlorin ferrochelatase: cobA.
  Isocitrate <=> Glyoxylate. Isocitrate <=> Succinate + Glyoxylate (R00479, EC 4.1.3.1). Catalysed by isocitrate/methylisocitrate lyase: D0Y50_13740.
  Isocitrate <=> 2-Oxoglutarate. Isocitrate + NAD+ <=> 2-Oxoglutarate + CO2 + NADH + H+ (R00709, EC 1.1.1.41). Catalysed by isocitrate dehydrogenase (NAD+): D0Y50_04260.
  3-Phospho-D-glycerate <=> 3-Phosphonooxypyruvate. 3-Phospho-D-glycerate + NAD+ <=> 3-Phosphonooxypyruvate + NADH + H+ (R01513, EC 1.1.1.95). Catalysed by D-3-phosphoglycerate dehydrogenase / 2-oxoglutarate reductase: D0Y50_14540.
  Glycerone phosphate <=> Methylglyoxal. Glycerone phosphate <=> Methylglyoxal + Orthophosphate (R01016, EC 4.2.3.3). Catalysed by methylglyoxal synthase: D0Y50_01800.
  D-Ribose 5-phosphate <=> 5-Phospho-alpha-D-ribose 1-diphosphate. ATP + D-Ribose 5-phosphate <=> AMP + 5-Phospho-alpha-D-ribose 1-diphosphate (R01049, EC 2.7.6.1). Catalysed by ribose-phosphate pyrophosphokinase: D0Y50_06905.
  Glutaconyl-1-CoA <=> Crotonoyl-CoA. Glutaconyl-1-CoA <=> Crotonoyl-CoA + CO2 (R03028, EC 1.3.8.6, 7.2.4.5). Catalysed by carboxybiotin decarboxylase: D0Y50_05045.
  D-Lysine <=> 6-Amino-2-oxohexanoate. D-Lysine + 2-Oxo acid <=> 6-Amino-2-oxohexanoate + D-Amino acid (R02851, EC 2.6.1.21). Catalysed by D-alanine transaminase: D0Y50_08340.
  L-Serine <=> O-Acetyl-L-serine. L-Serine + Acetyl-CoA <=> O-Acetyl-L-serine + CoA (R00586, EC 2.3.1.30). Catalysed by serine O-acetyltransferase: D0Y50_11120, cysE (D0Y50_13625), D0Y50_18430.
  Hydrogen sulfide + O-Acetyl-L-serine <=> Acetate + L-Cysteine. O-Acetyl-L-serine + Hydrogen sulfide <=> L-Cysteine + Acetate (R00897, EC 2.5.1.47). Catalysed by cysteine synthase: cysK (D0Y50_08490), D0Y50_16900.
  L-Serine <=> 5,10-Methylenetetrahydromethanopterin. L-Serine + 5,6,7,8-Tetrahydromethanopterin <=> 5,10-Methylenetetrahydromethanopterin + Glycine + H2O (R09099, EC 2.1.2.1). Catalysed by glycine hydroxymethyltransferase: D0Y50_13030.
  2-Phospho-D-glycerate <=> 3-Phospho-D-glycerate (R01518, EC 5.4.2.11). Catalysed by 2,3-bisphosphoglycerate-dependent phosphoglycerate mutase: D0Y50_01135.
  alpha-D-Glucose 6-phosphate <=> beta-D-Fructose 6-phosphate (R02740, EC 5.3.1.9). Catalysed by glucose-6-phosphate isomerase: D0Y50_14885.
  Homogentisate <=> 4-Maleylacetoacetate. Homogentisate + Oxygen <=> 4-Maleylacetoacetate (R02519, EC 1.13.11.5). Catalysed by homogentisate 1,2-dioxygenase: D0Y50_05110.
  4-Maleylacetoacetate <=> 4-Fumarylacetoacetate (R03181, EC 5.2.1.2). Catalysed by maleylacetoacetate isomerase: maiA (D0Y50_05120).
  4-Hydroxybenzoate <=> Phenol. 4-Hydroxybenzoate <=> Phenol + CO2 (R01238, EC 4.1.1.61). Catalysed by flavin prenyltransferase: D0Y50_18375.
  S-(Hydroxymethyl)glutathione <=> S-Formylglutathione. S-(Hydroxymethyl)glutathione + NAD+ <=> S-Formylglutathione + NADH + H+ (R06983, EC 1.1.1.284). Catalysed by S-(hydroxymethyl)glutathione dehydrogenase / alcohol dehydrogenase: D0Y50_06485, D0Y50_16090.
  S-Formylglutathione <=> Formate. S-Formylglutathione + H2O <=> Formate + Glutathione (R00527, EC 3.1.2.12). Catalysed by S-formylglutathione hydrolase: fghA (D0Y50_16085).
  D-Gluconic acid <=> 6-Phospho-D-gluconate. ATP + D-Gluconic acid <=> ADP + 6-Phospho-D-gluconate (R01737, EC 2.7.1.12). Catalysed by gluconokinase: D0Y50_18770.
  L-Aspartate 4-semialdehyde <=> (2S,4S)-4-Hydroxy-2,3,4,5-tetrahydrodipicolinate. L-Aspartate 4-semialdehyde + Pyruvate <=> (2S,4S)-4-Hydroxy-2,3,4,5-tetrahydrodipicolinate + H2O (R10147, EC 4.3.3.7). Catalysed by 4-hydroxy-tetrahydrodipicolinate synthase: D0Y50_10775.
  L-2,4-Diaminobutanoate <=> 1,3-Diaminopropane. L-2,4-Diaminobutanoate <=> 1,3-Diaminopropane + CO2 (R07650, EC 4.1.1.86). Catalysed by L-2,4-diaminobutyrate decarboxylase: D0Y50_16870.
  3-Hydroxypimeloyl-CoA <=> 3-Oxopimeloyl-CoA. 3-Hydroxypimeloyl-CoA + NAD+ <=> 3-Oxopimeloyl-CoA + NADH + H+ (R05305, EC 1.1.1.35). Catalysed by 3-hydroxyacyl-CoA dehydrogenase / enoyl-CoA hydratase / 3-hydroxybutyryl-CoA epimerase: fadJ; 3-hydroxyacyl-CoA dehydrogenase / enoyl-CoA hydratase / 3-hydroxybutyryl-CoA epimerase / enoyl-CoA isomerase: fadB.
  3-Oxopimeloyl-CoA <=> Glutaryl-CoA. 3-Oxopimeloyl-CoA + CoA <=> Glutaryl-CoA + Acetyl-CoA (R05586, EC 2.3.1.16). Catalysed by acetyl-CoA acyltransferase: fadA, fadI.
  Xanthine <=> Urate. Xanthine + NAD+ + H2O <=> Urate + NADH + H+ (R02103, EC 1.17.1.4). Catalysed by xanthine dehydrogenase YagR molybdenum-binding subunit: D0Y50_00950; xanthine dehydrogenase YagS FAD-binding subunit: D0Y50_00955; xanthine dehydrogenase small subunit: xdhA (D0Y50_07205); xanthine dehydrogenase large subunit: xdhB (D0Y50_07200); xanthine dehydrogenase YagT iron-sulfur-binding subunit: D0Y50_00960.
  5-Hydroxyisourate <=> 5-Hydroxy-2-oxo-4-ureido-2,5-dihydro-1H-imidazole-5-carboxylate. 5-Hydroxyisourate + H2O <=> 5-Hydroxy-2-oxo-4-ureido-2,5-dihydro-1H-imidazole-5-carboxylate (R06601, EC 3.5.2.17). Catalysed by 5-hydroxyisourate hydrolase: uraH (D0Y50_07185).
  5-Hydroxy-2-oxo-4-ureido-2,5-dihydro-1H-imidazole-5-carboxylate <=> (S)-Allantoin. 5-Hydroxy-2-oxo-4-ureido-2,5-dihydro-1H-imidazole-5-carboxylate <=> (S)-Allantoin + CO2 (R06604, EC 4.1.1.97). Catalysed by 2-oxo-4-hydroxy-4-carboxy-5-ureidoimidazoline decarboxylase: uraD (D0Y50_07190).
  (S)-Allantoin <=> Allantoate. (S)-Allantoin + H2O <=> Allantoate (R02425, EC 3.5.2.5). Catalysed by allantoinase: puuE (D0Y50_07215).
  Ammonia <=> L-Glutamine. ATP + L-Glutamate + Ammonia <=> ADP + Orthophosphate + L-Glutamine (R00253, EC 6.3.1.2). Catalysed by glutamine synthetase: D0Y50_15195.
  Allantoate <=> (S)-Ureidoglycine. Allantoate + H2O <=> (S)-Ureidoglycine + Ammonia + CO2 (R02423, EC 3.5.3.9). Catalysed by allantoate deiminase: D0Y50_07310.
  Acrylic acid <=> Acrylamide. Acrylic acid + Ammonia <=> Acrylamide + H2O (R05551, EC 3.5.1.4). Catalysed by amidase: D0Y50_00830.
  3'-Phosphoadenylyl sulfate <=> Adenylyl sulfate. 3'-Phosphoadenylyl sulfate + H2O <=> Adenylyl sulfate + Orthophosphate (R00508, EC 3.1.3.7). Catalysed by 3'(2'), 5'-bisphosphate nucleotidase: cysQ (D0Y50_00645), cysQ (D0Y50_05590).
  Thiosulfate <=> Sulfite. Thiosulfate + Cyanide ion <=> Sulfite + Thiocyanate (R01931, EC 2.8.1.1). Catalysed by thiosulfate/3-mercaptopyruvate sulfurtransferase: D0Y50_09825; thiosulfate sulfurtransferase: glpE (D0Y50_19075).
  Parapyruvate <=> Pyruvate. Parapyruvate <=> 2 Pyruvate (R00008, EC 4.1.3.17). Catalysed by 4-hydroxy-4-methyl-2-oxoglutarate aldolase: D0Y50_17480.
  D-Glucose 1-phosphate <=> UDP-glucose. UTP + D-Glucose 1-phosphate <=> Diphosphate + UDP-glucose (R00289, EC 2.7.7.9). Catalysed by UTP--glucose-1-phosphate uridylyltransferase: galU (D0Y50_04250).
  UDP-glucose <=> UDP-glucuronate. UDP-glucose + H2O + 2 NAD+ <=> UDP-glucuronate + 2 NADH + 2 H+ (R00286, EC 1.1.1.22). Catalysed by UDPglucose 6-dehydrogenase: D0Y50_04245.
  4-Carboxy-4-hydroxy-2-oxoadipate <=> Pyruvate + Oxaloacetate. 4-Carboxy-4-hydroxy-2-oxoadipate <=> Oxaloacetate + Pyruvate (R00350, EC 4.1.3.17). Catalysed by 4-hydroxy-4-methyl-2-oxoglutarate aldolase: D0Y50_17480.
  O-Phospho-L-serine <=> L-Serine. O-Phospho-L-serine + H2O <=> L-Serine + Orthophosphate (R00582, EC 3.1.3.3). Catalysed by phosphoserine phosphatase: serB (D0Y50_13060).
  (R)-Lactate <=> Pyruvate. (R)-Lactate + NAD+ <=> Pyruvate + NADH + H+ (R00704, EC 1.1.1.28). Catalysed by D-lactate dehydrogenase: D0Y50_09130.
  Ethanol <=> Acetaldehyde. Ethanol + NADP+ <=> Acetaldehyde + NADPH + H+ (R00746, EC 1.1.1.2). Catalysed by alcohol dehydrogenase (NADP+): D0Y50_09685.
  Ethanol <=> Acetaldehyde. Ethanol + NAD+ <=> Acetaldehyde + NADH + H+ (R00754, EC 1.1.1.1). Catalysed by S-(hydroxymethyl)glutathione dehydrogenase / alcohol dehydrogenase: D0Y50_06485, D0Y50_16090.
  D-Fructose 1-phosphate <=> Glycerone phosphate. D-Fructose 1-phosphate <=> Glycerone phosphate + D-Glyceraldehyde (R02568, EC 4.1.2.13). Catalysed by fructose-bisphosphate aldolase, class I: D0Y50_03485.
  alpha-D-Glucose <=> beta-D-Glucose (R01602, EC 5.1.3.3). Catalysed by aldose 1-epimerase: D0Y50_18300.
  beta-D-Glucose <=> beta-D-Glucose 6-phosphate. ATP + beta-D-Glucose <=> ADP + beta-D-Glucose 6-phosphate (R01600, EC 2.7.1.2). Catalysed by glucokinase: D0Y50_10970.
  alpha-D-Glucose <=> alpha-D-Glucose 6-phosphate. ATP + alpha-D-Glucose <=> ADP + alpha-D-Glucose 6-phosphate (R01786, EC 2.7.1.2). Catalysed by glucokinase: D0Y50_10970.
  D-Glucose 1-phosphate <=> alpha-D-Glucose 6-phosphate (R00959, EC 5.4.2.2). Catalysed by phosphoglucomutase: D0Y50_07005.
  Butanoyl-CoA <=> Crotonoyl-CoA. Butanoyl-CoA + NAD+ <=> Crotonoyl-CoA + NADH + H+ (R01171, EC 1.3.1.44). Catalysed by enoyl-[acyl-carrier protein] reductase / trans-2-enoyl-CoA reductase (NAD+): D0Y50_16305.
  D-Glucuronate <=> D-Fructuronate (R01482, EC 5.3.1.12). Catalysed by glucuronate isomerase: D0Y50_18035.
  Pyridoxamine <=> Pyridoxal. Pyridoxamine + H2O + Oxygen <=> Pyridoxal + Ammonia + Hydrogen peroxide (R01710, EC 1.4.3.5). Catalysed by pyridoxamine 5'-phosphate oxidase: D0Y50_07985, pdxH (D0Y50_13080).
  Pyridoxine <=> Pyridoxal. Pyridoxine + Oxygen <=> Pyridoxal + Hydrogen peroxide (R01711, EC 1.4.3.5). Catalysed by pyridoxamine 5'-phosphate oxidase: D0Y50_07985, pdxH.
  L-Homoserine <=> O-Phospho-L-homoserine. ATP + L-Homoserine <=> ADP + O-Phospho-L-homoserine (R01771, EC 2.7.1.39). Catalysed by homoserine kinase: D0Y50_14905.
  O-Phospho-L-homoserine <=> L-Threonine. O-Phospho-L-homoserine + H2O <=> L-Threonine + Orthophosphate (R01466, EC 4.2.3.1). Catalysed by threonine synthase: D0Y50_14900.
  L-Homoserine <=> L-Aspartate 4-semialdehyde. L-Homoserine + NAD+ <=> L-Aspartate 4-semialdehyde + NADH + H+ (R01773, EC 1.1.1.3). Catalysed by bifunctional aspartokinase / homoserine dehydrogenase 1: D0Y50_14910.
  L-Homoserine <=> L-Aspartate 4-semialdehyde. L-Homoserine + NADP+ <=> L-Aspartate 4-semialdehyde + NADPH + H+ (R01775, EC 1.1.1.3). Catalysed by bifunctional aspartokinase / homoserine dehydrogenase 1: D0Y50_14910.
  L-Homoserine <=> O-Succinyl-L-homoserine. Succinyl-CoA + L-Homoserine <=> CoA + O-Succinyl-L-homoserine (R01777, EC 2.3.1.46). Catalysed by homoserine O-acetyltransferase/O-succinyltransferase: D0Y50_06595; homoserine O-succinyltransferase/O-acetyltransferase: D0Y50_04930.
  D-Mannonate <=> D-Fructuronate. D-Mannonate + NAD+ <=> D-Fructuronate + NADH + H+ (R02454, EC 1.1.1.57). Catalysed by fructuronate reductase: D0Y50_18040.
  N-Succinyl-LL-2,6-diaminoheptanedioate <=> LL-2,6-Diaminoheptanedioate. N-Succinyl-LL-2,6-diaminoheptanedioate + H2O <=> Succinate + LL-2,6-Diaminoheptanedioate (R02734, EC 3.5.1.18). Catalysed by succinyl-diaminopimelate desuccinylase: D0Y50_07115, D0Y50_13270.
  LL-2,6-Diaminoheptanedioate <=> meso-2,6-Diaminoheptanedioate (R02735, EC 5.1.1.7). Catalysed by diaminopimelate epimerase: D0Y50_18410.
  meso-2,6-Diaminoheptanedioate <=> L-Lysine. meso-2,6-Diaminoheptanedioate <=> L-Lysine + CO2 (R00451, EC 4.1.1.20). Catalysed by diaminopimelate decarboxylase: lysA (D0Y50_18405).
  2-Carboxy-2,5-dihydro-5-oxofuran-2-acetate <=> 2-Oxo-2,3-dihydrofuran-5-acetate. 2-Carboxy-2,5-dihydro-5-oxofuran-2-acetate <=> 2-Oxo-2,3-dihydrofuran-5-acetate + CO2 (R03470, EC 4.1.1.44). Catalysed by 4-carboxymuconolactone decarboxylase: D0Y50_07600.
  3-Hydroxy-3-(4-methylpent-3-en-1-yl)glutaryl-CoA <=> 7-Methyl-3-oxo-6-octenoyl-CoA. 3-Hydroxy-3-(4-methylpent-3-en-1-yl)glutaryl-CoA <=> 7-Methyl-3-oxo-6-octenoyl-CoA + Acetate (R08090, EC 4.1.3.4). Catalysed by hydroxymethylglutaryl-CoA lyase: D0Y50_07625.
  7-Methyl-3-oxo-6-octenoyl-CoA <=> 5-Methylhex-4-enoyl-CoA + Acetyl-CoA. 7-Methyl-3-oxo-6-octenoyl-CoA + CoA <=> 5-Methylhex-4-enoyl-CoA + Acetyl-CoA (R08091, EC 2.3.1.16). Catalysed by acetyl-CoA acyltransferase: fadA, fadI.
  (2E)-5-Methylhexa-2,4-dienoyl-CoA <=> 3-Hydroxy-5-methylhex-4-enoyl-CoA. (2E)-5-Methylhexa-2,4-dienoyl-CoA + H2O <=> 3-Hydroxy-5-methylhex-4-enoyl-CoA (R08093, EC 4.2.1.17). Catalysed by 3-hydroxyacyl-CoA dehydrogenase / enoyl-CoA hydratase / 3-hydroxybutyryl-CoA epimerase: fadJ; 3-hydroxyacyl-CoA dehydrogenase / enoyl-CoA hydratase / 3-hydroxybutyryl-CoA epimerase / enoyl-CoA isomerase: fadB.
  3-Hydroxy-5-methylhex-4-enoyl-CoA <=> 5-Methyl-3-oxo-4-hexenoyl-CoA. 3-Hydroxy-5-methylhex-4-enoyl-CoA + NAD+ <=> 5-Methyl-3-oxo-4-hexenoyl-CoA + NADH + H+ (R08094, EC 1.1.1.35). Catalysed by 3-hydroxyacyl-CoA dehydrogenase / enoyl-CoA hydratase / 3-hydroxybutyryl-CoA epimerase: fadJ; 3-hydroxyacyl-CoA dehydrogenase / enoyl-CoA hydratase / 3-hydroxybutyryl-CoA epimerase / enoyl-CoA isomerase: fadB.
  5-Methyl-3-oxo-4-hexenoyl-CoA <=> 3-Methylcrotonyl-CoA. 5-Methyl-3-oxo-4-hexenoyl-CoA + CoA <=> 3-Methylcrotonyl-CoA + Acetyl-CoA (R08095, EC 2.3.1.16). Catalysed by acetyl-CoA acyltransferase: fadA, fadI.
  O-Phospho-L-serine <=> 3-Phosphonooxypyruvate. O-Phospho-L-serine + 2-Oxoglutarate <=> 3-Phosphonooxypyruvate + L-Glutamate (R04173, EC 2.6.1.52). Catalysed by phosphoserine aminotransferase: D0Y50_10730.
  2,3,4,5-Tetrahydrodipicolinate <=> (2S,4S)-4-Hydroxy-2,3,4,5-tetrahydrodipicolinate. 2,3,4,5-Tetrahydrodipicolinate + NAD+ + H2O <=> (2S,4S)-4-Hydroxy-2,3,4,5-tetrahydrodipicolinate + NADH + H+ (R04198, EC 1.17.1.8). Catalysed by 4-hydroxy-tetrahydrodipicolinate reductase: D0Y50_06685.
  2,3,4,5-Tetrahydrodipicolinate <=> (2S,4S)-4-Hydroxy-2,3,4,5-tetrahydrodipicolinate. 2,3,4,5-Tetrahydrodipicolinate + NADP+ + H2O <=> (2S,4S)-4-Hydroxy-2,3,4,5-tetrahydrodipicolinate + NADPH + H+ (R04199, EC 1.17.1.8). Catalysed by 4-hydroxy-tetrahydrodipicolinate reductase: D0Y50_06685.
  2,3,4,5-Tetrahydrodipicolinate <=> N-Succinyl-2-L-amino-6-oxoheptanedioate. Succinyl-CoA + 2,3,4,5-Tetrahydrodipicolinate + H2O <=> CoA + N-Succinyl-2-L-amino-6-oxoheptanedioate (R04365, EC 2.3.1.117). Catalysed by 2,3,4,5-tetrahydropyridine-2,6-dicarboxylate N-succinyltransferase: dapD (D0Y50_04340).
  N-Succinyl-LL-2,6-diaminoheptanedioate <=> N-Succinyl-2-L-amino-6-oxoheptanedioate. N-Succinyl-LL-2,6-diaminoheptanedioate + 2-Oxoglutarate <=> N-Succinyl-2-L-amino-6-oxoheptanedioate + L-Glutamate (R04475, EC 2.6.1.17). Catalysed by acetylornithine/N-succinyldiaminopimelate aminotransferase: D0Y50_01645.
  Chloroacetaldehyde <=> Chloroacetic acid. Chloroacetaldehyde + NAD+ + H2O <=> Chloroacetic acid + NADH + H+ (R05286, EC 1.2.1.3). Catalysed by aldehyde dehydrogenase (NAD+): D0Y50_02095.
  Chloroacetic acid <=> Glycolate. Chloroacetic acid + H2O <=> Glycolate + Hydrochloric acid (R05287, EC 3.8.1.2). Catalysed by 2-haloacid dehalogenase: D0Y50_17855, D0Y50_17985.
  trans-3-Chloro-2-propene-1-ol <=> trans-3-Chloroallyl aldehyde. trans-3-Chloro-2-propene-1-ol + NAD+ <=> trans-3-Chloroallyl aldehyde + NADH + H+ (R05233, EC 1.1.1.1). Catalysed by S-(hydroxymethyl)glutathione dehydrogenase / alcohol dehydrogenase: D0Y50_06485, D0Y50_16090.
  trans-3-Chloroallyl aldehyde <=> trans-3-Chloroacrylic acid. trans-3-Chloroallyl aldehyde + H2O <=> trans-3-Chloroacrylic acid + 2 H+ (R05237, EC 1.2.1.3). Catalysed by aldehyde dehydrogenase (NAD+): D0Y50_02095.
  cis-3-Chloro-2-propene-1-ol <=> cis-3-Chloroallyl aldehyde. cis-3-Chloro-2-propene-1-ol + NAD+ <=> cis-3-Chloroallyl aldehyde + NADH + H+ (R05234, EC 1.1.1.1). Catalysed by S-(hydroxymethyl)glutathione dehydrogenase / alcohol dehydrogenase: D0Y50_06485, D0Y50_16090.
  cis-3-Chloroallyl aldehyde <=> cis-3-Chloroacrylic acid. cis-3-Chloroallyl aldehyde + H2O <=> cis-3-Chloroacrylic acid + 2 H+ (R05238, EC 1.2.1.3). Catalysed by aldehyde dehydrogenase (NAD+): D0Y50_02095.
  Benzoylacetyl-CoA <=> Benzoyl-CoA. Benzoylacetyl-CoA + CoA <=> Benzoyl-CoA + Acetyl-CoA (R05506, EC 2.3.1.16). Catalysed by acetyl-CoA acyltransferase: fadA, fadI.
  Urea-1-carboxylate <=> CO2. Urea-1-carboxylate + H2O <=> 2 CO2 + 2 Ammonia (R00005, EC 3.5.1.54). Catalysed by allophanate hydrolase: atzF (D0Y50_18905).
  D-Mannonate <=> 2-Dehydro-3-deoxy-D-gluconate. D-Mannonate <=> 2-Dehydro-3-deoxy-D-gluconate + H2O (R05606, EC 4.2.1.8). Catalysed by mannonate dehydratase: D0Y50_17995.
  1-Hydroxymethylnaphthalene <=> 1-Naphthaldehyde. 1-Hydroxymethylnaphthalene + NAD+ <=> 1-Naphthaldehyde + NADH + H+ (R06917, EC 1.1.1.1). Catalysed by S-(hydroxymethyl)glutathione dehydrogenase / alcohol dehydrogenase: D0Y50_06485, D0Y50_16090.
  (2-Naphthyl)methanol <=> 2-Naphthaldehyde. (2-Naphthyl)methanol + NAD+ <=> 2-Naphthaldehyde + NADH + H+ (R06927, EC 1.1.1.1). Catalysed by S-(hydroxymethyl)glutathione dehydrogenase / alcohol dehydrogenase: D0Y50_06485, D0Y50_16090.
  2-Phenylacetamide <=> Phenylacetic acid. 2-Phenylacetamide + H2O <=> Phenylacetic acid + Ammonia (R02540, EC 3.5.1.4). Catalysed by amidase: D0Y50_00830.
  Benzamide <=> Benzoate. Benzamide + H2O <=> Benzoate + Ammonia (R05590, EC 3.5.1.4). Catalysed by amidase: D0Y50_00830.
  Trinitrotoluene <=> 4-Hydroxylamino-2,6-dinitrotoluene. Trinitrotoluene + 2 NADPH + 2 H+ <=> 4-Hydroxylamino-2,6-dinitrotoluene + 2 NADP+ + H2O (R08014, EC 1.-.-.-). Catalysed by N-ethylmaleimide reductase: D0Y50_11885, D0Y50_12365.
  Trinitrotoluene <=> 4-Hydroxylamino-2,6-dinitrotoluene. Trinitrotoluene + 2 NADH + 2 H+ <=> 4-Hydroxylamino-2,6-dinitrotoluene + 2 NAD+ + H2O (R08017, EC 1.-.-.-). Catalysed by N-ethylmaleimide reductase: D0Y50_11885, D0Y50_12365.
  Trinitrotoluene <=> 2-Hydroxylamino-4,6-dinitrotoluene. Trinitrotoluene + 2 NADH + 2 H+ <=> 2-Hydroxylamino-4,6-dinitrotoluene + 2 NAD+ + H2O (R08042, EC 1.-.-.-). Catalysed by N-ethylmaleimide reductase: D0Y50_11885, D0Y50_12365.
  Oxamate <=> Ammonia + Oxalate. Oxamate + H2O <=> Oxalate + Ammonia (R11617, EC 3.5.1.126). Catalysed by oxamate amidohydrolase: D0Y50_07325.
  3,24-Dioxocholest-4-en-26-oyl-CoA <=> 3-Oxochol-4-en-24-oyl-CoA. 3,24-Dioxocholest-4-en-26-oyl-CoA + CoA <=> 3-Oxochol-4-en-24-oyl-CoA + Propanoyl-CoA (R13467, EC 2.3.1.16). Catalysed by acetyl-CoA acyltransferase: fadA, fadI.
  3,22-Dioxochol-4-en-24-oyl-CoA <=> 3-Oxopregnene-20-carboxyl-CoA. 3,22-Dioxochol-4-en-24-oyl-CoA + CoA <=> 3-Oxopregnene-20-carboxyl-CoA + Acetyl-CoA (R13471, EC 2.3.1.16). Catalysed by acetyl-CoA acyltransferase: fadA, fadI.
  3-[(3aS,4S,5R,7aS)-5-Hydroxy-7a-methyl-1-oxooctahydro-1H-inden-4-yl]-3-oxopropanoyl-CoA <=> (3aS,4S,5R,7aS)-5-Hydroxy-7a-methyl-1-oxooctahydro-1H-indene-4-carboxyl-CoA + Acetyl-CoA. 3-[(3aS,4S,5R,7aS)-5-Hydroxy-7a-methyl-1-oxooctahydro-1H-inden-4-yl]-3-oxopropanoyl-CoA + CoA <=> (3aS,4S,5R,7aS)-5-Hydroxy-7a-methyl-1-oxooctahydro-1H-indene-4-carboxyl-CoA + Acetyl-CoA (R13479, EC 2.3.1.16). Catalysed by acetyl-CoA acyltransferase: fadA, fadI.
  9-Carboxy-6-methyl-3,7-dioxononanoyl-CoA <=> 7-Carboxy-4-methyl-5-oxoheptanoyl-CoA. 9-Carboxy-6-methyl-3,7-dioxononanoyl-CoA + CoA <=> 7-Carboxy-4-methyl-5-oxoheptanoyl-CoA + Acetyl-CoA (R13483, EC 2.3.1.16). Catalysed by acetyl-CoA acyltransferase: fadA, fadI.
  Guanidine <=> Carboxyguanidine. ATP + Guanidine + HCO3- <=> ADP + Orthophosphate + Carboxyguanidine (R13626, EC 6.3.4.26). Catalysed by urea/guanidine carboxylase: uca (D0Y50_18910).

Other genes on the map:
  D0Y50_13600: cupin domain-containing protein [K26933; EC 4.2.99.25]

Modules complete in this genome:
  Pentose phosphate pathway (Pentose phosphate cycle) (M00004)
  Pentose phosphate pathway, oxidative phase, glucose-6P => ribulose-5P (M00006)
  Pentose phosphate pathway, non-oxidative phase, fructose-6P => ribose-5P (M00007)
  Entner-Doudoroff pathway, glucose-6P => glyceraldehyde-3P + pyruvate (M00008)
  Assimilatory sulfate reduction, sulfate => H2S (M00176)
  CAM (Crassulacean acid metabolism), dark (M00168)
  Methylcitrate cycle (M00982)

Related pathways:
  Glycolysis / Gluconeogenesis; Citrate cycle (TCA cycle); Pentose phosphate pathway; Fructose and mannose metabolism; Ascorbate and aldarate metabolism; Purine metabolism; Glycine, serine and threonine metabolism; Lysine biosynthesis; Lysine degradation; Tyrosine metabolism; Phenylalanine metabolism; Benzoate degradation; Inositol phosphate metabolism; Pyruvate metabolism; Chloroalkane and chloroalkene degradation; Naphthalene degradation; Aminobenzoate degradation; Glyoxylate and dicarboxylate metabolism; Nitrotoluene degradation; Styrene degradation; Methane metabolism; Carbon fixation by Calvin cycle; Other carbon fixation pathways; Vitamin B6 metabolism; Nicotinate and nicotinamide metabolism; Atrazine degradation; Pinene, camphor and geraniol degradation; Nitrogen metabolism; Sulfur metabolism; Caprolactam degradation
